EMBL GEMs Rhizobium rhizosphaerae MH17: Central Metabolism
Organism: Rhizobium rhizosphaerae MH17
3 reactions and 5 genes.
The model file names no subsystems; reactions are grouped by the subsystem or pathway that their identifiers have in BiGG, VMH, KEGG or MetaCyc, so a group may be only a fragment of its pathway.

1. Glycerol-3-phosphate dehydrogenase (FAD), EC 1.1.99.5
   FAD + Glycerol 3-phosphate => Dihydroxyacetone phosphate + FADH2  (cytosol)
   Genes: WP_075637000.1 or WP_075637048.1

2. Inositol 2-dehydrogenase, EC 1.1.1.18
   Myo-Inositol + NAD+ => H+ + NADH + 2-Inosose  (cytosol)
   Genes: WP_075633451.1 or WP_075635865.1

3. Pyruvate,phosphate dikinase., EC 2.7.9.1
   ATP + Phosphate + Pyruvate => AMP + H+ + Phosphoenolpyruvate + Diphosphate  (cytosol)
   Genes: WP_075632839.1